Glycine, serine and threonine metabolism in Levilactobacillus senmaizukei DSM 21775 = NBRC 103853
Subsystem of Lactobacillus senmaizukei DSM 21775 = NBRC 103853 (Tjmoutinho/Lactobacillus), a genome-scale metabolic model of Levilactobacillus senmaizukei DSM 21775 = NBRC 103853. It holds 10 reactions and 11 genes.
The model file names no subsystems; reactions are grouped by the subsystem or pathway that their identifiers have in BiGG, VMH, KEGG or MetaCyc, so a group may be only a fragment of its pathway.

reaction | equation | compartment | EC | gene rule | PMID
ATP:(R)-glycerate 3-phosphotransferase | ATP + Glycerate <=> ADP + H+ + 3-Phosphoglycerate | cytosol | 2.7.1.31 | 1423803_._3_._peg_._715 | -
D-Glycerate:NADP+ 2-oxidoreductase | NADP + Glycerate <=> NADPH + H+ + Hydroxypyruvate | cytosol | 1.1.1.79, 1.1.1.81 | 1423803_._3_._peg_._268 or 1423803_._3_._peg_._268 | -
D-Glycerate:NAD+ 2-oxidoreductase | NAD + Glycerate <=> NADH + H+ + Hydroxypyruvate | cytosol | 1.1.1.26, 1.1.1.29, 1.1.1.81 | 1423803_._3_._peg_._268 or 1423803_._3_._peg_._268 or 1423803_._3_._peg_._268 | -
ATP:L-homoserine O-phosphotransferase | ATP + L-Homoserine <=> ADP + H+ + O-Phospho-L-homoserine | cytosol | 2.7.1.39 | 1423803_._3_._peg_._700 | -
rxn12191 | NADP + Choline <=> NADPH + H+ + Betaine aldehyde | cytosol | 1.1.1.-, 1.1.1.1 | 1423803_._3_._peg_._1017 or 1423803_._3_._peg_._1655 or 1423803_._3_._peg_._2037 or 1423803_._3_._peg_._2053 or 1423803_._3_._peg_._2124 or 1423803_._3_._peg_._533 | -
choline dehydrogenase | NAD + Choline <=> NADH + H+ + Betaine aldehyde | cytosol | 1.1.1.1 | 1423803_._3_._peg_._1017 or 1423803_._3_._peg_._1655 or 1423803_._3_._peg_._2037 or 1423803_._3_._peg_._2053 or 1423803_._3_._peg_._2124 or 1423803_._3_._peg_._533 | -
S-Adenosyl-L-methionine:glycine N-methyltransferase | S-Adenosyl-homocysteine + H+ + Sarcosine => S-Adenosyl-L-methionine + Glycine | cytosol | 2.1.1.156, 2.1.1.162, 2.1.1.20 | - | -
5,10-Methylenetetrahydrofolate:glycine hydroxymethyltransferase | H2O + Glycine + 5-10-Methylenetetrahydrofolate <=> L-Serine + Tetrahydrofolate | cytosol | 2.1.2.1 | 1423803_._3_._peg_._591 | -
L-Arginine:glycine amidinotransferase | Glycine + L-Arginine <=> Ornithine + Glycocyamine | cytosol | 2.1.4.1 | 1423803_._3_._peg_._1851 | -
Trimethylaminoacetate:L-homosysteine S-methyltransferase | Homocysteine + BET => L-Methionine + Dimethylglycine | cytosol | 2.1.1.5 | - | -

Genes: 1423803_._3_._peg_._715, 1423803_._3_._peg_._591, 1423803_._3_._peg_._268, 1423803_._3_._peg_._700, 1423803_._3_._peg_._1851, 1423803_._3_._peg_._1017, 1423803_._3_._peg_._1655, 1423803_._3_._peg_._2037, 1423803_._3_._peg_._2053, 1423803_._3_._peg_._2124, 1423803_._3_._peg_._533